A KEGG organism pathway
Organism: Salmonella enterica subsp. enterica serovar Typhimurium DT104 (Prokaryotes > Bacteria > Enterobacteria > Salmonella)
Genes are placed on KEGG's reference pathway by orthology. The organism may not use every step.

[Interactions and regulation (reference wiring, genes placed by orthology)]
  DT104_31741 [qseC] activates DT104_31731 [qseB], kdpE and yfhA by phosphorylation.
  DT104_31731 [qseB] induces expression of flhD and flhC.
  DT104_26161 [glrK] activates yfhA by phosphorylation.
  luxS is linked to R-THMF (relation type not given).
  R-THMF is linked to ydeW (relation type not given).
  ydeW represses expression of DT104_40831 [lsrA], DT104_40861 [lsrB], DT104_40841 [lsrC], ydeZ, yneB, DT104_40881 [lsrG], ydeV and ydeW.
  sdiA induces expression of DT104_24151 [gadC].
  DT104_16741 [gmr] acts indirectly on DT104_27371 [bapA].
  crp induces expression of zur.

[Genes]
  luxS (DT104_28191): S-ribosylhomocysteinase [K07173; EC 4.4.1.21]
  hfQ (DT104_43501): host factor-I protein(HF-I) [K03666]
  trpE (DT104_16931): anthranilate synthase component I [K01657; EC 4.1.3.27]
  aroG (DT104_07771): phospho-2-dehydro-3-deoxyheptonate aldolase (DAHP synthetase) phenylalanine repressible [K01626; EC 2.5.1.54]
  aroF (DT104_27181): phospho-2-dehydro-3-deoxyheptonate aldolase, tyr-sensitive [K01626; EC 2.5.1.54]
  aroH (DT104_13241): 3-deoxy-D-arabinoheptulosonate 7-phosphate synthase [K01626; EC 2.5.1.54]
  DT104_31741: probable two-component system sensor histidine kinase [K07645; EC 2.7.13.3]
  DT104_31731: probable two-component system response regulator. [K07666]
  DT104_26161: putative sensor kinase protein [K07711; EC 2.7.13.3]
  yfhA (DT104_26141): putative transcriptional regulator [K07715]
  flhD (DT104_19411): Transcriptional activator flhD. [K02403]
  flhC (DT104_19401): flagellar transcriptional activator [K02402]
  kdpE (DT104_07251): KDP operon transcriptional regulatory protein [K07667]
  sdiA (DT104_19621): cell-division regulatory protein [K07782]
  DT104_24151: putative amino acid transporter [K20265]
  DT104_40861: putative ABC transport protein, solute-binding component [K10555]
  DT104_40841: putative ABC transporter permease protein [K10556]
  ydeZ (DT104_40851): putative ABC transporter, membrane component [K10557]
  DT104_40831: putative ABC transporter ATP-binding protein [K10558]
  ydeV (DT104_40811): putative sugar kinase [K11216; EC 2.7.1.189]
  ydeW (DT104_40821): putative regulatory protein [K11531]
  yneB (DT104_40871): putative aldolase [K08321; EC 2.3.1.245]
  DT104_40881: conserved hypothetical protein [K11530; EC 5.3.1.32]
  livK (DT104_35471): leucine-specific binding protein [K01999]
  livJ (DT104_35501): leu/ile/val/thr-binding protein [K01999]
  livH (DT104_35461): high-affinity branched-chain amino acid transport system permease protein [K01997]
  livM (DT104_35451): high-affinity branched-chain amino acid transport system permease protein [K01998]
  livG (DT104_35441): high-affinity branched-chain amino acid transport ATP-binding protein [K01995]
  livF (DT104_35431): high-affinity branched-chain amino acid transport ATP-binding protein [K01996]
  rcsA (DT104_19941): colanic acid capsullar biosynthesis activation protein A [K07781]
  DT104_16741: conserved hypothetical protein [K14051; EC 3.1.4.52]
  DT104_27371: large repetitive protein [K20276]
  fadD (DT104_17861): long-chain-fatty-acid--CoA ligase [K01897; EC 6.2.1.3]
  crp (DT104_34511): cyclic AMP receptor protein,catabolite gene activator [K10914]
  zur (DT104_42351): zinc uptake regulation protein [K09823]
  ribA (DT104_16811): GTP cyclohydrolase II [K01497; EC 3.5.4.25]
  ribD (DT104_04611): riboflavin biosynthesis protein RibD [K11752; EC 3.5.4.26, 1.1.1.193]
  DT104_35321: putative membrane protein [K09936]
  DT104_15621: putative membrane protein [K09936]
  DT104_03941: putative outer membrane efflux lipoprotein [K18139]
  oppA (DT104_17161): periplasmic oligopeptide-binding protein precursor (OppA) [K15580]
  mppA (DT104_16491): periplasmic murein peptide-binding protein MppA [K15580]
  oppB (DT104_17151): oligopeptide transport system permease protein (OppB) [K15581]
  oppC (DT104_17141): oligopeptide transport system permease protein (OppC) [K15582]
  oppD (DT104_17131): oligopeptide transport ATP-binding protein (OppD) [K15583]
  oppF (DT104_17121): oligopeptide transport ATP-binding protein (OppF) [K10823]
  DT104_12321: putative substrate-binding transport protein [K02035]
  DT104_12331: putative inner membrane transport protein [K02033]
  DT104_12341: putative inner membrane transport protein [K02034]
  DT104_12351: putative ABC transport ATP-binding protein [K02031]
  DT104_12361: putative ABC transport ATP-binding subunit [K02032]
  yidC (DT104_38281): putative membrane protein [K03217]
  secE (DT104_41441): preprotein translocase SecE subunit [K03073]
  secG (DT104_32861): protein-export membrane protein [K03075]
  prlA (DT104_34071): preprotein translocase subunit [K03076]
  yajC (DT104_04511): putative membrane protein [K03210]
  secA (DT104_01411): preprotein translocase SecA subunit [K03070; EC 7.4.2.8]
  ftsY (DT104_35541): cell division protein [K03110]
  secB (DT104_36841): protein-export protein SecB [K03071]
  ffh (DT104_27251): signal recognition particle protein [K03106; EC 3.6.5.4]

[Compounds on the reference map, across all species]
Oxygen; Orthophosphate; Sulfate; Succinate semialdehyde; 4-Aminobutanoate; L-Noradrenaline; L-Adrenaline; L-Fucose; N-Butyryl-L-homoserine lactone; N-(3-Oxooctanoyl)homoserine lactone; N-Heptanoylhomoserine lactone; N-(3-Hydroxy-7-cis-tetradecenoyl)homoserine lactone; 2-Heptyl-3-hydroxy-quinolone; AI-2; 3',5'-Cyclic diGMP; CAI-1; N-Acyl-L-homoserine lactone; cis-11-Methyl-2-dodecenoic acid; 2-Heptyl-4(1H)-quinolone; N-(4-Coumaroyl)-L-homoserine lactone; (4S)-4-Hydroxy-5-phosphooxypentane-2,3-dione; N-(3-Hydroxybutanoyl)-L-homoserine lactone; N-Hexanoyl-L-homoserine lactone; N-(3-Oxohexanoyl)-L-homoserine lactone; N-Octanoyl-L-homoserine lactone; N-3-Hydroxyoctanoyl-L-homoserine lactone; N-3-Oxo-dodecanoyl-L-homoserine lactone; cis-2-Dodecenoic acid; AIP-1; CSP; CSP; Blp; SHP2; SHP3; cCF10; iCF10; cAD1; iAD1; ComX pheromone; PhrA pentapeptide; PhrC pentapeptide; PhrE pentapeptide; PhrF pentapeptide; PhrG pentapeptide; PhrH pentapeptide; PhrK pentapeptide; NprX peptide; PapR peptide; AIP-2; AIP-3; AIP-4; AgrD peptide; AgrD1 peptide; GBAP; R-THMF

The pathway described above: Quorum sensing - Salmonella enterica subsp. enterica serovar Typhimurium DT104
KEGG pathway send02024
Class: Cellular Processes > Cellular community - prokaryotes

Quorum sensing (QS) is a regulatory system that allows bacteria to share information about cell density and adjust gene expression accordingly. All QS bacteria produce and release chemical signal molecules called autoinducers (AIs) that increase in concentration as a function of cell density. The most commonly studied AIs belong to one of the following three categories: acylated homoserine lactones, also referred to as AI-1, used by Gram-negative bacteria; peptide signals, used by Gram-positive bacteria; and AI-2, used by both Gram-negative and Gram-positive bacteria. QS can be divided into at least 4 steps: production of AIs by the bacterial cell; release of AIs, either actively or passively, into the surrounding environment; recognition of AIs by specific receptors; and leading to changes in gene regulation once they exceed a threshold concentration. The processes controlled by QS include virulence, competence, conjugation, antibiotic production, motility, sporulation, and biofilm formation.

[Related pathways]
  Flagellar assembly
